SRR9222152.asm1 (Gibbons-Lab/2021_microbiome_course_data): Alternate Carbon, Levulinate Metabolism
Organism: an organism or community that the file does not name
7 reactions and 2 genes.
The model file names no subsystems; reactions are grouped by the subsystem or pathway that their identifiers have in BiGG, VMH, KEGG or MetaCyc, so a group may be only a fragment of its pathway.

- 4 Oxopentanoate + ATP + Coenzyme A -> 4 Oxopentanoyl CoA + AMP + Diphosphate in the cytosol. Levulinate CoA ligase, encoded by k141_1728_83.
- 4 Oxopentanoyl CoA + H+ + Nicotinamide adenine dinucleotide - reduced -> 4 Hydroxypentanoyl CoA + Nicotinamide adenine dinucleotide in the cytosol. 4 Oxopentanoyl CoA 4 dehydrogenase (NAD), encoded by k141_1092_44.
- 4 Hydroxypentanoyl CoA + ATP -> 4 Phosphooxypentanoyl CoA + ADP + H+ in the cytosol. 4 Hydroxypentanoyl CoA kinase, no gene assigned.
- 4 Phosphooxypentanoyl CoA -> 3 Pentenoyl CoA + Phosphate in the cytosol. 4 (Phosphooxy pentanoyl CoA mutase, no gene assigned.
- 3 Pentenoyl CoA <-> 2 Pentenoyl CoA in the cytosol. 4 (Phosphooxy pentanoyl CoA mutase, no gene assigned.
- 2 Pentenoyl CoA + H2O -> 3-Hydroxypentoyl-CoA in the cytosol. 4 (Phosphooxy pentanoyl CoA mutase, no gene assigned.
- 4 Oxopentanoyl CoA + H+ + Nicotinamide adenine dinucleotide phosphate - reduced -> 4 Hydroxypentanoyl CoA + Nicotinamide adenine dinucleotide phosphate in the cytosol. 4 Oxopentanoyl CoA 4 dehydrogenase (NADP), encoded by k141_1092_44.